GCA_003086375-draft (mjrimon/Sulfolobus-panGEM): plasmalogen degradation
Organism: an organism or community that the file does not name
5 reactions and 1 gene.

1. Phosphatidylcholine cholinephosphohydrolase, EC 3.1.4.3
   H2O + Lecithin => H+ + Phosphocholine + 1,2-Diacyl-sn-glycerol  (cytosol)
   Genes: PVU69704.1

2. Phosphatidylglycerol cholinephosphohydrolase, EC 3.1.4.3
   H2O + Phosphatidylglycerol => H+ + 1,2-Diacyl-sn-glycerol + Glycerol-3-phosphate  (cytosol)
   Genes: PVU69704.1

3. Phosphatidylethanolamine ethanolaminephosphohydrolase, EC 3.1.4.3
   H2O + Phosphatidylethanolamine => 1,2-Diacyl-sn-glycerol + Phosphoethanolamine  (cytosol)
   Genes: PVU69704.1

4. 1-Phosphatidyl-D-myo-inositol inositolphosphohydrolase, EC 3.1.4.3
   H2O + 1-Phosphatidyl-myo-inositol => H+ + 1,2-Diacyl-sn-glycerol + Inositol 1-phosphate  (cytosol)
   Genes: PVU69704.1

5. Plasmenylethanolamine ethanolamine phosphohydrolase, EC 3.1.4.3
   H2O + Plasmenylethanolamine => Phosphoethanolamine + 1-Alkenyl-2-acylglycerol  (cytosol)
   Genes: PVU69704.1